CLasA4_M14 (cristalzucsd/Liberibacter): Pyrimidine Metabolism
Organism: an organism or community that the file does not name
26 reactions and 25 genes.

- 2 ATP + H2O + Bicarbonate + L-Glutamine -> 2 H+ + 2 ADP + Phosphate + L-Glutamate + Carbamoyl phosphate in the cytosol. Carbamoyl-phosphate synthase (glutamine-hydrolysing) (EC 6.3.5.5), encoded by (VBICanLib130745_0332) or (VBICanLib130745_0352).
- L-Aspartate + Carbamoyl phosphate -> H+ + Phosphate + N-Carbamoyl-L-aspartate in the cytosol. Aspartate carbamoyltransferase (EC 2.1.3.2), encoded by VBICanLib130745_0197.
- H2O + (S)-Dihydroorotate <-> H+ + N-Carbamoyl-L-aspartate in the cytosol. Dihydroorotase (EC 3.5.2.3), encoded by VBICanLib130745_0962.
- ATP + CMP <-> ADP + CDP in the cytosol. Cytidylate kinase (CMP) (EC 2.7.4.14, 2.7.4.25), encoded by VBICanLib130745_0374.
- ATP + CDP <-> ADP + CTP in the cytosol. Nucleoside-diphosphate kinase (ATP:CDP) (EC 2.7.4.6), encoded by VBICanLib130745_0299.
- Reduced thioredoxin + CDP -> H2O + Oxidized thioredoxin + DCDP in the cytosol. Ribonucleoside-diphosphate reductase (CDP) (EC 1.17.4.1), encoded by ((VBICanLib130745_0749) and (VBICanLib130745_0016)) or (VBICanLib130745_0074) or (VBICanLib130745_0075) or (VBICanLib130745_0775) or (VBICanLib130745_0906) or (VBICanLib130745_0956).
- ATP + DCMP <-> ADP + DCDP in the cytosol. Cytidylate kinase (dCMP) (EC 2.7.4.13, 2.7.4.14, 2.7.4.25), encoded by VBICanLib130745_0374.
- ATP + DCDP <-> ADP + DCTP in the cytosol. Nucleoside-diphosphate kinase (ATP:dCDP) (EC 2.7.4.6), encoded by VBICanLib130745_0299.
- NADPH + H+ + Oxidized thioredoxin -> NADP+ + Reduced thioredoxin in the cytosol. Thioredoxin reductase (NADPH) (EC 1.6.4.5, 1.8.1.9), encoded by (VBICanLib130745_0178) and (VBICanLib130745_0418).
- Reduced thioredoxin + UDP -> H2O + Oxidized thioredoxin + DUDP in the cytosol. Ribonucleoside-diphosphate reductase (UDP) (EC 1.17.4.1), encoded by ((VBICanLib130745_0749) and (VBICanLib130745_0016)) or (VBICanLib130745_0074) or (VBICanLib130745_0075) or (VBICanLib130745_0775) or (VBICanLib130745_0906) or (VBICanLib130745_0956).
- ATP + DUDP <-> ADP + DUTP in the cytosol. Nucleoside-diphosphate kinase (ATP:dUDP) (EC 2.7.4.6), encoded by VBICanLib130745_0299.
- H2O + DUTP -> H+ + Diphosphate + DUMP in the cytosol. DUTP diphosphatase (EC 3.6.1.-, 3.6.1.23, 3.6.1.9), encoded by VBICanLib130745_0975.
- DUMP + 5,10-Methylenetetrahydrofolate -> 7,8-Dihydrofolate + DTMP in the cytosol. Thymidylate synthase (EC 2.1.1.45), encoded by ((VBICanLib130745_0253).
- ATP + DTMP <-> ADP + DTDP in the cytosol. DTMP kinase (EC 2.7.4.12, 2.7.4.13, 2.7.4.9), encoded by VBICanLib130745_0110.
- ATP + DTDP <-> ADP + DTTP in the cytosol. Nucleoside-diphosphate kinase (ATP:dTDP) (EC 2.7.4.6), encoded by VBICanLib130745_0299.
- H2O + DTMP -> Phosphate + Thymidine in the cytosol. 5'-nucleotidase (dTMP) (EC 3.1.3.35, 3.1.3.5, 3.1.3.89), encoded by VBICanLib130745_0563.
- O2 + (S)-Dihydroorotate <-> Hydrogen peroxide + Orotate in the cytosol. Dihydoorotic acid dehydrogenase  irreversible (EC 1.3.99.11), encoded by VBICanLib130745_0347.
- Diphosphate + Orotidine 5'-phosphate <-> 5-Phospho-alpha-D-ribose 1-diphosphate + Orotate in the cytosol. Orotate phosphoribosyltransferase (EC 2.4.2.10), encoded by VBICanLib130745_0961.
- ATP + UDP <-> ADP + UTP in the cytosol. Nucleoside-diphosphate kinase (ATP:UDP) (EC 2.7.4.6), encoded by VBICanLib130745_0299.
- ATP + H2O + L-Glutamine + UTP -> 2 H+ + ADP + Phosphate + L-Glutamate + CTP in the cytosol. CTP synthase (glutamine) (EC 6.3.4.2), encoded by VBICanLib130745_0243 and VBICanLib130745_0244.
- H2O + DCMP -> Phosphate + Deoxycytidine in the cytosol. 5'-nucleotidase (dCMP) (EC 3.1.3.5, 3.1.3.89), encoded by VBICanLib130745_0563.
- H2O + CMP -> Phosphate + Cytidine in the cytosol. 5'-nucleotidase (CMP) (EC 3.1.3.5, 3.1.3.91), encoded by VBICanLib130745_0563.
- H+ + Orotidine 5'-phosphate -> CO2 + UMP in the cytosol. Orotidine-5'-phosphate decarboxylase (EC 4.1.1.23), encoded by VBICanLib130745_0368.
- H2O + UMP -> Phosphate + Uridine in the cytosol. 5'-nucleotidase (UMP) (EC 3.1.3.5), encoded by VBICanLib130745_0563.
- Phosphate + Uridine <-> Uracil + Alpha-D-Ribose 1-phosphate in the cytosol. Pyrimidine-nucleoside phosphorylase (uracil) (EC 2.4.2.2, 2.4.2.3), no gene assigned.
- ATP + UMP <-> ADP + UDP in the cytosol. UMP kinase (EC 2.7.4.14, 2.7.4.22, 2.7.4.4), encoded by (VBICanLib130745_0374) or (VBICanLib130745_0464).

Genes: VBICanLib130745_0197, VBICanLib130745_0332, VBICanLib130745_0352, VBICanLib130745_0243, VBICanLib130745_0244, VBICanLib130745_0374, VBICanLib130745_0347, VBICanLib130745_0962, VBICanLib130745_0110, VBICanLib130745_0975, VBICanLib130745_0299, VBICanLib130745_0563, VBICanLib130745_0368, VBICanLib130745_0961, VBICanLib130745_0749, VBICanLib130745_0016, VBICanLib130745_0074, VBICanLib130745_0075, VBICanLib130745_0775, VBICanLib130745_0906, VBICanLib130745_0956, VBICanLib130745_0253, VBICanLib130745_0178, VBICanLib130745_0418, VBICanLib130745_0464